One subsystem of AGORA2 Enterococcus faecium E1634, a genome-scale metabolic model of Enterococcus faecium E1634, version 2.01: 11 reactions and 12 genes.

- meso-2,6-Diaminoheptanedioate + H2O + NADP+ <=> H+ + L-2-Amino-6-oxopimelate + NADPH + Ammonium in the cytosol. Meso-diaminopimelate D-dehydrogenase (EC 1.4.1.16), encoded by 1138910.3.1873.peg.
- ATP + Dihydropteroate + L-glutamate => ADP + 7,8-Dihydrofolate + H+ + phosphate in the cytosol. dihydrofolate synthase (EC 6.3.2.12), encoded by 1138910.3.2247_11_19.peg.
- 7,8-Dihydrofolate + NADP+ <=> Folate + NADPH in the cytosol. dihydrofolate reductase (EC 1.5.1.3), encoded by OIW_RS09330 or OIW_RS06570 or OIW_RS06005.
- 7,8-Dihydrofolate + H+ + NADPH <=> NADP+ + 5,6,7,8-Tetrahydrofolate in the cytosol. Dihydrofolate Reductase (EC 1.5.1.3), encoded by 1138910.3.11_12.peg or 1138910.3.129_12.peg or 1138910.3.728_12.peg.
- ATP + L-glutamate + 5,6,7,8-Tetrahydrofolate => ADP + H+ + phosphate + Tetrahydrofolyl-[Glu](2) in the cytosol. TetrahydrofolateL-glutamate gamma-ligase (ADP-forming) (EC 6.3.2.17), encoded by 1138910.3.2247_11_19.peg.
- ATP + Formate + 5,6,7,8-Tetrahydrofolate => 10-Formyltetrahydrofolate + ADP + phosphate in the cytosol. Formate-Tetrahydrofolate Ligase (EC 6.3.2.17), encoded by OIW_RS08255.
- 10-Formyltetrahydrofolate + ATP + 4 L-glutamate => 10-formyltetrahydrofolate-[Glu](5) + ADP + 3 H2O + H+ + phosphate in the cytosol. Folylpolyglutamate Synthetase (10Fthf) (EC 6.3.2.17), encoded by OIW_RS16725 and OIW_RS16725.
- H2O + 5,10-Methenyltetrahydrofolate <=> 10-Formyltetrahydrofolate + H+ in the cytosol. Methenyltetrahydrofolate Cyclohydrolase (EC 3.5.4.9), encoded by OIW_RS08255 or (OIW_RS17125 and OIW_RS17125).
- 5-formyltetrahydrofolate(2-) + ATP => ADP + 5,10-Methenyltetrahydrofolate + phosphate in the cytosol. 5-Formethyltetrahydrofolate Cyclo-Ligase (EC 6.3.3.2), encoded by OIW_RS06595.
- 5,10-Methylenetetrahydrofolate + NADP+ <=> 5,10-Methenyltetrahydrofolate + NADPH in the cytosol. Methylenetetrahydrofolate Dehydrogenase (NADP) (EC 1.5.1.5), encoded by OIW_RS17125 and OIW_RS17125.
- 5-Methyltetrahydrofolate + NADP+ <=> 2 H+ + 5,10-Methylenetetrahydrofolate + NADPH in the cytosol. methylenetetrahydrofolate reductase NADPH2 (EC 1.5.1.20), no gene assigned.

Genes: 1138910.3.1873.peg, OIW_RS09330, OIW_RS06570, OIW_RS06005, 1138910.3.11_12.peg, 1138910.3.129_12.peg, 1138910.3.728_12.peg, 1138910.3.2247_11_19.peg, OIW_RS16725, OIW_RS06595, OIW_RS08255, OIW_RS17125

Subsystem: Folate metabolism